Phenylalanine, tyrosine and tryptophan biosynthesis in an organism or community that the file does not name
Subsystem of HepG2_ecModel_batch (SysBioChalmers/EnzymeConstrained_humanModels), a genome-scale metabolic model of an organism or community that the file does not name. It holds 9 reactions.
The model file names no subsystems; reactions are grouped by the subsystem or pathway that their identifiers have in BiGG, VMH, KEGG or MetaCyc, so a group may be only a fragment of its pathway.

- 4-hydroxyphenylpyruvate + H+ + NADH -> 4-hydroxyphenyllactate + NAD+ in the cytosol. (R)-4-Hydroxyphenyllactate Dehydrogenase (EC 1.1.1.222, 1.1.1.237), no gene assigned.
- 4-hydroxyphenyllactate + H2O -> 4-coumarate + 4 H+ in the cytosol. HMR_6783, no gene assigned.
- 4-coumarate + ATP + CoA -> 4-coumaroyl-CoA + AMP + PPi in the cytosol. HMR_6784 (EC 6.2.1.12), no gene assigned.
- 4-coumaroyl-CoA + CoA + H2O + NAD+ -> 4-hydroxybenzoyl-CoA + acetyl-CoA + H+ + NADH in the cytosol. HMR 6785, no gene assigned.
- 4-hydroxybenzoyl-CoA + H2O -> 4-hydroxybenzoate + CoA in the cytosol. 4-Hydroxybenzoyl Coenzyme A Hydrolase (EC 3.1.2.23), no gene assigned.
- H2O + salsolinol -> acetaldehyde + dopamine in the cytosol. HMR_6734, no gene assigned.
- acetaldehyde + dopamine -> H2O + salsolinol in the cytosol. (reversible), no gene assigned.
- dopamine + pyruvate -> H2O + salsolinol-1-carboxylate in the cytosol. (reversible), no gene assigned.
- H2O + salsolinol-1-carboxylate -> dopamine + pyruvate in the cytosol. HMR_6738, no gene assigned.